Purine synthesis in Streptococcus agalactiae CCUG 44140
Subsystem of AGORA2 Streptococcus agalactiae CCUG 44140, a genome-scale metabolic model of Streptococcus agalactiae CCUG 44140, version 2.01. It holds 11 reactions and 11 genes.

1. adenylsuccinate lyase, EC 4.3.2.2
   N6-(1,2-Dicarboxyethyl)-AMP <=> AMP + Fumarate  (cytosol)
   Genes: (SAG0073_RS114970 or WP_000572887.1) or (SAG0073_RS114970 or WP_000572887.1)

2. adenylosuccinate lyase, EC 4.3.2.2
   (S)-2-[5-Amino-1-(5-phospho-D-ribosyl)imidazole-4-carboxamido]succinate <=> 5-Amino-1-(5-Phospho-D-ribosyl)imidazole-4-carboxamide + Fumarate  (cytosol)
   Genes: (SAG0073_RS114970 or WP_000572887.1) or (SAG0073_RS114970 or WP_000572887.1)

3. Phosphoribosylaminoimidazolecarboxamide Formyltransferase, EC 2.1.2.3
   10-Formyltetrahydrofolate + 5-Amino-1-(5-Phospho-D-ribosyl)imidazole-4-carboxamide <=> 5-Formamido-1-(5-phospho-D-ribosyl)imidazole-4-carboxamide + 5,6,7,8-Tetrahydrofolate  (cytosol)
   Genes: 1105265.3.1136_12.peg

4. IMP Cyclohydrolase, EC 2.1.2.3, 3.5.4.10
   H2O + IMP <=> 5-Formamido-1-(5-phospho-D-ribosyl)imidazole-4-carboxamide  (cytosol)
   Genes: 1105265.3.1136_12.peg

5. Glutamine Phosphoribosyldiphosphate Amidotransferase, EC 2.4.2.14
   L-glutamine + H2O + 5-Phospho-alpha-D-ribose 1-diphosphate => L-glutamate + Diphosphate + 5-Phospho-beta-D-ribosylamine  (cytosol)
   Genes: 1105265.3.1132.peg

6. phosphoribosylglycinamide synthetase, EC 6.3.4.13
   ATP + Glycine + 5-Phospho-beta-D-ribosylamine => ADP + N1-(5-Phospho-D-ribosyl)glycinamide + H+ + phosphate  (cytosol)
   Genes: 1105265.3.1149.peg

7. phosphoribosylglycinamide formyltransferase, irreversible, EC 2.1.2.2
   10-Formyltetrahydrofolate + N1-(5-Phospho-D-ribosyl)glycinamide => N2-Formyl-N1-(5-phospho-D-ribosyl)glycinamide + H+ + 5,6,7,8-Tetrahydrofolate  (cytosol)
   Genes: 1105265.3.1134_3.peg

8. Phosphoribosylformylglycinamidine Synthase, EC 6.3.5.3
   ATP + N2-Formyl-N1-(5-phospho-D-ribosyl)glycinamide + L-glutamine + H2O => ADP + 2-(Formamido)-N1-(5-phospho-D-ribosyl)acetamidine + L-glutamate + H+ + phosphate  (cytosol)
   Genes: 1105265.3.1131_5_6.peg or 1105265.3.1131_5_6.peg

9. phosphoribosylaminoimidazole synthase, EC 6.3.3.1
   ATP + 2-(Formamido)-N1-(5-phospho-D-ribosyl)acetamidine => ADP + 5-amino-1-(5-phospho-D-ribosyl)imidazole + 2 H+ + phosphate  (cytosol)
   Genes: 1105265.3.1133_8.peg

10. Phosphoribosylaminoimidazole carboxylase, EC 4.1.1.21
   5-amino-1-(5-phospho-D-ribosyl)imidazole + ATP + Bicarbonate => 5-amino-1-(5-phospho-D-ribosyl)imidazole-4-carboxylate + ADP + H+ + phosphate  (cytosol)
   Genes: 1105265.3.1150_22.peg or 1105265.3.1151_9.peg

11. phosphoribosylaminoimidazolesuccinocarboxamide synthase, EC 6.3.2.6
   5-amino-1-(5-phospho-D-ribosyl)imidazole-4-carboxylate + L-aspartate + ATP => (S)-2-[5-Amino-1-(5-phospho-D-ribosyl)imidazole-4-carboxamido]succinate + ADP + H+ + phosphate  (cytosol)
   Genes: 1105265.3.1130_10.peg

Genes: SAG0073_RS114970, WP_000572887.1, 1105265.3.1136_12.peg, 1105265.3.1150_22.peg, 1105265.3.1151_9.peg, 1105265.3.1134_3.peg, 1105265.3.1132.peg, 1105265.3.1149.peg, 1105265.3.1133_8.peg, 1105265.3.1130_10.peg, 1105265.3.1131_5_6.peg